One subsystem of Lactobacillus crispatus FB049-03 (Tjmoutinho/Lactobacillus), a genome-scale metabolic model of Lactobacillus crispatus: 6 reactions and 5 genes.
The model file names no subsystems; reactions are grouped by the subsystem or pathway that their identifiers have in BiGG, VMH, KEGG or MetaCyc, so a group may be only a fragment of its pathway.

1. ATP:thiamine diphosphotransferase, EC 2.7.6.2
   ATP + Thiamin ⇌ AMP + TPP + H+  (cytosol)
   Genes: 883094_._3_._peg_._728

2. ATP:thiamin-phosphate phosphotransferase, EC 2.7.4.16
   ATP + H+ + Thiamine phosphate ⇌ ADP + TPP  (cytosol)
   Genes: 883094_._3_._peg_._946

3. Thiamin hydrolase, EC 3.5.99.2
   H2O + Thiamin → H+ + Toxopyrimidine + 4-Methyl-5--2-hydroxyethyl-thiazole  (cytosol)
   Genes: 883094_._3_._peg_._2325

4. ATP:4-amino-5-hydroxymethyl-2-methylpyrimidine 5-phosphotransferase, EC 2.7.1.49
   ATP + Toxopyrimidine ⇌ ADP + H+ + 4-Amino-5-phosphomethyl-2-methylpyrimidine  (cytosol)
   Genes: 883094_._3_._peg_._2401

5. ATP:4-amino-2-methyl-5-phosphomethylpyrimidine phosphotransferase, EC 2.7.4.7
   ATP + H+ + 4-Amino-5-phosphomethyl-2-methylpyrimidine ⇌ ADP + 4-Amino-2-methyl-5-diphosphomethylpyrimidine  (cytosol)
   Genes: 883094_._3_._peg_._2401

6. 1-Deoxy-D-xylulose-5-phosphate pyruvate-lyase (carboxylating), EC 2.2.1.7
   Pyruvate + H+ + Glyceraldehyde3-phosphate → CO2 + 1-deoxy-D-xylulose5-phosphate  (cytosol)
   Genes: 883094_._3_._peg_._577

Subsystem: Thiamine metabolism